Pathway: RNA polymerase - Streptococcus pneumoniae D39 (virulent serotype 2)
KEGG pathway spd03020
Organism: Streptococcus pneumoniae D39 (virulent serotype 2) (Prokaryotes > Bacteria > Bacilli > Streptococcus)
Derived from the reference map by orthology, which does not show that the pathway is active here.
Class: Genetic Information Processing > Transcription

[Genes]
* rpoB (SPD_1759): DNA-directed RNA polymerase, beta subunit [K03043; EC 2.7.7.6]
* rpoC (SPD_1758): DNA-directed RNA polymerase, beta' subunit [K03046; EC 2.7.7.6]
* rpoA (SPD_0218): DNA-directed RNA polymerase, alpha subunit [K03040; EC 2.7.7.6]
* SPD_1547: DNA-directed RNA polymerase omega chain, putative [K03060; EC 2.7.7.6]
* SPD_0441: DNA-directed RNA polymerase, delta subunit, putative [K03048]
